Biosynthesis of unsaturated fatty acids in Bacillus amyloliquefaciens Y2
Subsystem of Path2Models BMID000000142839, a genome-scale metabolic model of Bacillus amyloliquefaciens Y2. It holds 6 reactions and 13 genes.
The model assigns no subsystems; reactions are grouped by the KEGG pathway of their KEGG reaction, so a group may be only a fragment of its pathway. Arrows are two-way because the pipeline did not curate directions.

- H(+) + NADH(2-) + (2E)-Octadecenoyl-[acp] <-> Octadecanoyl-[acyl-carrier protein] + NAD(+) in the intracellular. R07765 (EC 1.3.1.93), encoded by MUS_1217.
- H2O + (2E)-Octadecenoyl-[acp] <-> 3-Hydroxyoctadecanoyl-[acp] in the intracellular. R07764 (EC 4.2.1.134), encoded by MUS_4003.
- H(+) + 3-Oxostearoyl-[acp] + NADPH <-> 3-Hydroxyoctadecanoyl-[acp] + NADP(+) in the intracellular. R07763 (EC 1.1.1.100), encoded by MUS_1742 or MUS_1843 or MUS_2231 or MUS_2662 or MUS_3212 or MUS_3684 or MUS_4146.
- H(+) + 3-oxooctadecanoyl-CoA(4-) + NADPH <-> 3-hydroxyoctadecanoyl-CoA(4-) + NADP(+) in the intracellular. R07759 (EC 1.1.1.-, 1.1.1.211, 1.1.1.330), encoded by MUS_1742 or MUS_1843 or MUS_2231 or MUS_2662 or MUS_3212 or MUS_3684 or MUS_4146.
- CO(2) + 3-Oxostearoyl-[acp] + holo-[acyl-carrier protein] <-> carboxyacetyl-[acyl-carrier protein] + palmitoyl-[acyl-carrier protein] in the intracellular. R07762 (EC 2.3.1.179, 2.3.1.199, 2.3.1.41), encoded by MUS_0570 or MUS_1176.
- H2O + palmitoyl-CoA <-> H(+) + palmitate + CoA in the intracellular. Palmitoyl-CoA hydrolase (EC 3.1.2.2, 3.1.2.22), encoded by MUS_1078 or MUS_3129.